# Triacylglycerol Degradation TG(20:1(13Z)/18:1(11Z)/18:1(11Z)) (SMP0013801, PW014665)

Organism: Arabidopsis thaliana
Category: Metabolic

## Description
In higher plants, the primary seed storage reserve is triacylglycerol rather than carbohydrates. Thus, triacylglycerol degradation is an important pathway from which plants obtain energy for growth. First, triacylglycerol lipase, an enzyme localized to the oil body (storage vacuole) membrane, catalyzes the conversion of a triglyceride into a 1,2-diglyceride. Second, the predicted enzyme diglyceride lipase (coloured orange in the image) is theorized to catalyze the conversion of a 1,2-diglyceride iinto a 2-acylglycerol. Third, a 2-acylglycerol is spontaneously converted into a 1-monoglyceride. Fourth, acylhydrolase catalyzes the conversion of a 1-monoglyceride into glycerol. Fifth, glycerol kinase catalyzes the conversion of glycerol into glycerol 3-phosphate. Sixth, glycerol-3-phosphate dehydrogenase (coloured dark green in the image), localized to the mitochondrial inner membrane, catalyzes the conversion of glycerol 3-phosphate into glycerone phosphate.

## Reactions
1. Water + TG(20:1(13Z)/18:1(11Z)/18:1(11Z)) => Hydrogen Ion + cis-Vaccenic acid + DG(20:1(13Z)/18:1(11Z)/0:0); catalyst: triacylglycerol lipase (SDP1); EC 3.1.1.3
2. Water + DG(20:1(13Z)/18:1(11Z)/0:0) => Hydrogen Ion + Paullinic acid + MG(0:0/18:1(11Z)/0:0); catalyst: diglyceride lipase (?); EC 3.1.1.34/3.1.1.79
3. MG(0:0/18:1(11Z)/0:0) => MG(18:1(11Z)/0:0/0:0); spontaneous
4. Water + MG(18:1(11Z)/0:0/0:0) => Glycerol + Hydrogen Ion + cis-Vaccenic acid; catalyst: acylhydrolase (DSEL); EC 3.1.1.23
5. Glycerol + Adenosine triphosphate <=> Adenosine diphosphate + Hydrogen Ion + Glycerol 3-phosphate; catalyst: glycerol kinase (NHO1); EC 2.7.1.30
6. Transport: Glycerol 3-phosphate [Cytosol] => Glycerol 3-phosphate [Mitochondrial Inner Membrane]; transporter: glycerol 3-phosphate transporter (?)
7. Glycerol 3-phosphate + an electron-transfer quinone => Glycerone phosphate + electron-transfer quinol; catalyst: glycerol-3-phosphate dehydrogenase (SDP6); EC 1.1.5.3

## Linked pathways
diacylglycerol and triacylglycerol biosynthesis via TG(20:1(13Z)/18:1(11Z)/18:1(11Z))

## Proteins
glycerol kinase (NHO1, Q9M8L4); acylhydrolase (DSEL, O49523); glycerol 3-phosphate transporter (?, Z0Z000); glycerol-3-phosphate dehydrogenase (SDP6, Q9SS48); diglyceride lipase (?, Z0Z000); triacylglycerol lipase (SDP1, Q9LZA6)

## Metabolites
Adenosine diphosphate; Adenosine triphosphate; DG(20:1(13Z)/18:1(11Z)/0:0); Glycerol; Glycerol 3-phosphate; Glycerone phosphate; Hydrogen Ion; MG(0:0/18:1(11Z)/0:0); MG(18:1(11Z)/0:0/0:0); Paullinic acid; TG(20:1(13Z)/18:1(11Z)/18:1(11Z)); Water; an electron-transfer quinone; cis-Vaccenic acid; electron-transfer quinol

## References
PMID 22303259, PMID 21477884, PMID 14756771, PMID 12586344